Arginine and proline metabolism - Variovorax sp. 38R
KEGG pathway vav00330
Organism: Variovorax sp. 38R (Prokaryotes > Bacteria > Betaproteobacteria > Variovorax)
Derived from the reference map by orthology, which does not show that the pathway is active here.
Only part of this genome's gene assignments is listed here.
Class: Metabolism > Amino acid metabolism

## Proline degradation, proline => glutamate (module M00970, complete in this genome)
Step 1: L-Proline => (S)-1-Pyrroline-5-carboxylate. L-Proline + Quinone <=> (S)-1-Pyrroline-5-carboxylate + Hydroquinone (R01253, EC 1.5.5.2). Catalysed by RHH-type transcriptional regulator, proline utilization regulon repressor / proline dehydrogenase / delta 1-pyrroline-5-carboxylate dehydrogenase: putA (IG196_03495).
Step 2: (S)-1-Pyrroline-5-carboxylate <=> L-Glutamate 5-semialdehyde. L-Glutamate 5-semialdehyde <=> (S)-1-Pyrroline-5-carboxylate + H2O (R03314). Non-enzymatic.
Step 3: L-Glutamate 5-semialdehyde => L-Glutamate. L-Glutamate 5-semialdehyde + NADP+ + H2O <=> L-Glutamate + NADPH + H+ (R13148, EC 1.2.1.88). Catalysed by RHH-type transcriptional regulator, proline utilization regulon repressor / proline dehydrogenase / delta 1-pyrroline-5-carboxylate dehydrogenase: putA.

## Further reactions
- N4-Acetylaminobutanal => 4-Acetamidobutanoate. N4-Acetylaminobutanal + NAD+ + H2O <=> 4-Acetamidobutanoate + NADH + H+ (R05050, EC 1.2.1.3). Catalysed by aldehyde dehydrogenase (NAD+): IG196_09130, IG196_24635.
- 4-Guanidinobutanamide => 4-Guanidinobutanoate. 4-Guanidinobutanamide + H2O <=> 4-Guanidinobutanoate + Ammonia (R03180, EC 3.5.1.4). Catalysed by amidase: IG196_02615, IG196_16125.
- Agmatine => N-Carbamoylputrescine. Agmatine + H2O <=> N-Carbamoylputrescine + Ammonia (R01416, EC 3.5.3.12). Catalysed by agmatine deiminase: IG196_10745, IG196_10750.
- 4-Aminobutyraldehyde => 4-Aminobutanoate. 4-Aminobutyraldehyde + NADP+ + H2O <=> 4-Aminobutanoate + NADPH + H+ (R01986, EC 1.2.1.3). Catalysed by aldehyde dehydrogenase (NAD+): IG196_09130, IG196_24635.
- 4-Aminobutyraldehyde => 4-Aminobutanoate. 4-Aminobutyraldehyde + NAD+ + H2O <=> 4-Aminobutanoate + NADH + H+ (R02549, EC 1.2.1.3). Catalysed by aldehyde dehydrogenase (NAD+): IG196_09130, IG196_24635.
- Creatinine <=> Creatine. Creatinine + H2O <=> Creatine (R01884, EC 3.5.2.10). Catalysed by creatinine amidohydrolase: IG196_29845.
- L-Glutamate 5-semialdehyde => L-Glutamate. L-Glutamate 5-semialdehyde + NAD+ + H2O <=> L-Glutamate + NADH + H+ (R00245, EC 1.2.1.88). Catalysed by RHH-type transcriptional regulator, proline utilization regulon repressor / proline dehydrogenase / delta 1-pyrroline-5-carboxylate dehydrogenase: putA.
- (S)-1-Pyrroline-5-carboxylate => L-Glutamate. (S)-1-Pyrroline-5-carboxylate + NAD+ + 2 H2O <=> L-Glutamate + NADH + H+ (R00707, EC 1.2.1.88). Catalysed by RHH-type transcriptional regulator, proline utilization regulon repressor / proline dehydrogenase / delta 1-pyrroline-5-carboxylate dehydrogenase: putA.
- L-4-Hydroxyglutamate semialdehyde => L-erythro-4-Hydroxyglutamate. L-erythro-4-Hydroxyglutamate + NADH + H+ <=> L-4-Hydroxyglutamate semialdehyde + NAD+ + H2O (R05051, EC 1.2.1.88). Catalysed by RHH-type transcriptional regulator, proline utilization regulon repressor / proline dehydrogenase / delta 1-pyrroline-5-carboxylate dehydrogenase: putA.
- L-1-Pyrroline-3-hydroxy-5-carboxylate => L-erythro-4-Hydroxyglutamate. L-1-Pyrroline-3-hydroxy-5-carboxylate + NAD+ + 2 H2O <=> L-erythro-4-Hydroxyglutamate + NADH + H+ (R04444, EC 1.2.1.88). Catalysed by RHH-type transcriptional regulator, proline utilization regulon repressor / proline dehydrogenase / delta 1-pyrroline-5-carboxylate dehydrogenase: putA.
- L-1-Pyrroline-3-hydroxy-5-carboxylate => L-erythro-4-Hydroxyglutamate. L-1-Pyrroline-3-hydroxy-5-carboxylate + NADP+ + 2 H2O <=> L-erythro-4-Hydroxyglutamate + NADPH + H+ (R04445, EC 1.2.1.88). Catalysed by RHH-type transcriptional regulator, proline utilization regulon repressor / proline dehydrogenase / delta 1-pyrroline-5-carboxylate dehydrogenase: putA.

## Modules complete in this genome
- Proline degradation, proline => glutamate (M00970)
